A KEGG organism pathway
Organism: Lacticaseibacillus paracasei Zhang (Prokaryotes > Bacteria > Bacilli > Lacticaseibacillus)
Genes are placed on KEGG's reference pathway by orthology. The organism may not use every step.

Reaction sequence 1:
(1) Pyruvate + Thiamin diphosphate => 2-(alpha-Hydroxyethyl)thiamine diphosphate. Pyruvate + Thiamin diphosphate <=> 2-(alpha-Hydroxyethyl)thiamine diphosphate + CO2 (R00014, EC 1.2.4.1). Catalysed by pyruvate dehydrogenase E1 component subunit alpha: LCAZH_1299; pyruvate dehydrogenase E1 component subunit beta: LCAZH_1300.
(2) 2-(alpha-Hydroxyethyl)thiamine diphosphate + Enzyme N6-(lipoyl)lysine <=> [Dihydrolipoyllysine-residue acetyltransferase] S-acetyldihydrolipoyllysine + Thiamin diphosphate (R03270, EC 1.2.4.1). Catalysed by pyruvate dehydrogenase E1 component subunit alpha: LCAZH_1299; pyruvate dehydrogenase E1 component subunit beta: LCAZH_1300.
(3) [Dihydrolipoyllysine-residue acetyltransferase] S-acetyldihydrolipoyllysine <=> Acetyl-CoA + Enzyme N6-(dihydrolipoyl)lysine. Acetyl-CoA + Enzyme N6-(dihydrolipoyl)lysine <=> CoA + [Dihydrolipoyllysine-residue acetyltransferase] S-acetyldihydrolipoyllysine (R02569, EC 2.3.1.12). Catalysed by pyruvate dehydrogenase E2 component (dihydrolipoyllysine-residue acetyltransferase): LCAZH_1301.
Alternative to steps 1-3: Pyruvate => Acetyl-CoA. Pyruvate + CoA + NAD+ <=> Acetyl-CoA + CO2 + NADH + H+ (R00209, EC 1.2.1.104). Catalysed by pyruvate dehydrogenase E1 component subunit alpha: LCAZH_1299; pyruvate dehydrogenase E1 component subunit beta: LCAZH_1300; dihydrolipoyl dehydrogenase: LCAZH_1302, LCAZH_1434; pyruvate dehydrogenase E2 component (dihydrolipoyllysine-residue acetyltransferase): LCAZH_1301.
(4) Enzyme N6-(dihydrolipoyl)lysine <=> Enzyme N6-(lipoyl)lysine. Enzyme N6-(dihydrolipoyl)lysine + NAD+ <=> Enzyme N6-(lipoyl)lysine + NADH + H+ (R07618, EC 1.8.1.4). Catalysed by dihydrolipoyl dehydrogenase: LCAZH_1302, LCAZH_1434.

Reaction sequence 2:
(1) Acetyl-CoA <=> Acetyl phosphate. Acetyl-CoA + Orthophosphate <=> CoA + Acetyl phosphate (R00230, EC 2.3.1.8). Catalysed by phosphate acetyltransferase: LCAZH_0944.
(2) Acetyl phosphate <=> Acetate. ATP + Acetate <=> ADP + Acetyl phosphate (R00315, EC 2.7.2.1). Catalysed by acetate kinase: LCAZH_0188, LCAZH_2132.

Further reactions:
Pyruvate <=> Phosphoenolpyruvate. ATP + Pyruvate + Orthophosphate <=> AMP + Phosphoenolpyruvate + Diphosphate (R00206, EC 2.7.9.1). Catalysed by pyruvate, orthophosphate dikinase: LCAZH_2308.
Phosphoenolpyruvate => Pyruvate. ATP + Pyruvate <=> ADP + Phosphoenolpyruvate (R00200, EC 2.7.1.40). Catalysed by pyruvate kinase: LCAZH_1352.
Pyruvate => Acetyl phosphate. Pyruvate + Orthophosphate + Oxygen <=> Acetyl phosphate + Hydrogen peroxide + CO2 (R00207, EC 1.2.3.3). Catalysed by pyruvate oxidase: LCAZH_0465, LCAZH_1774, LCAZH_2102.
Acetyl phosphate => Acetate. Acetyl phosphate + H2O <=> Acetate + Orthophosphate (R00317, EC 3.6.1.7). Catalysed by acylphosphatase: LCAZH_1666.
Acetyl-CoA + Formate <=> Pyruvate. Acetyl-CoA + Formate <=> CoA + Pyruvate (R00212, EC 2.3.1.54). Catalysed by formate C-acetyltransferase: LCAZH_1396.
Acetyl-CoA => Acetoacetyl-CoA. 2 Acetyl-CoA <=> CoA + Acetoacetyl-CoA (R00238, EC 2.3.1.9). Catalysed by acetyl-CoA C-acetyltransferase: LCAZH_1778.
(S)-Malate <=> Pyruvate. (S)-Malate + NAD+ <=> Pyruvate + CO2 + NADH + H+ (R00214, EC 1.1.1.38). Catalysed by malate dehydrogenase (oxaloacetate-decarboxylating): LCAZH_2876.
Pyruvate => Oxaloacetate. ATP + Pyruvate + HCO3- <=> ADP + Orthophosphate + Oxaloacetate (R00344, EC 6.4.1.1). Catalysed by pyruvate carboxylase: LCAZH_1308.
Acetyl-CoA => Malonyl-CoA. ATP + Acetyl-CoA + HCO3- <=> ADP + Orthophosphate + Malonyl-CoA (R00742, EC 6.4.1.2). Catalysed by acetyl-CoA carboxylase, biotin carboxylase subunit: LCAZH_2070; acetyl-CoA carboxylase carboxyl transferase subunit alpha: LCAZH_2068; acetyl-CoA carboxylase carboxyl transferase subunit beta: LCAZH_2069; acetyl-CoA carboxylase biotin carboxyl carrier protein: LCAZH_2072.
(R)-Lactate <=> Pyruvate. (R)-Lactate + NAD+ <=> Pyruvate + NADH + H+ (R00704, EC 1.1.1.28). Catalysed by D-lactate dehydrogenase: LCAZH_0158, LCAZH_2116.
Oxaloacetate <=> Phosphoenolpyruvate. ATP + Oxaloacetate <=> ADP + Phosphoenolpyruvate + CO2 (R00341, EC 4.1.1.49). Catalysed by phosphoenolpyruvate carboxykinase (ATP): LCAZH_1813.
Phosphoenolpyruvate => Pyruvate. Nucleoside triphosphate + Pyruvate <=> NDP + Phosphoenolpyruvate (R02320, EC 2.7.1.40). Catalysed by pyruvate kinase: LCAZH_1352.
Oxaloacetate => Pyruvate. Oxaloacetate + 2 Sodium cation <=> Pyruvate + CO2 + 2 Sodium cation (R12212, EC 7.2.4.2). Catalysed by oxaloacetate decarboxylase (Na+ extruding) subunit alpha: LCAZH_1851; carboxybiotin decarboxylase: LCAZH_1858.
(S)-Malate <=> Fumarate. (S)-Malate <=> Fumarate + H2O (R01082, EC 4.2.1.2). Catalysed by fumarate hydratase, class II: LCAZH_2375.
(S)-Malate => (S)-Lactate. (S)-Malate <=> (S)-Lactate + CO2 (R11074, EC 4.1.1.101). Catalysed by malolactic enzyme: LCAZH_0682.
(S)-Lactate <=> Pyruvate. (S)-Lactate + NAD+ <=> Pyruvate + NADH + H+ (R00703, EC 1.1.1.27). Catalysed by L-lactate dehydrogenase: LCAZH_0554, LCAZH_2512, LCAZH_2572.
Acetaldehyde <=> Acetyl-CoA. Acetaldehyde + CoA + NAD+ <=> Acetyl-CoA + NADH + H+ (R00228, EC 1.2.1.10). Catalysed by acetaldehyde dehydrogenase / alcohol dehydrogenase: LCAZH_0718.
Ethanol <=> Acetaldehyde. Ethanol + NAD+ <=> Acetaldehyde + NADH + H+ (R00754, EC 1.1.1.1). Catalysed by acetaldehyde dehydrogenase / alcohol dehydrogenase: LCAZH_0718.
Methylglyoxal => Pyruvate. Methylglyoxal + NAD+ + H2O <=> Pyruvate + NADH + H+ (R00203, EC 1.2.1.22). Catalysed by lactaldehyde dehydrogenase / glycolaldehyde dehydrogenase: LCAZH_2390.
(S)-Lactaldehyde => (S)-Lactate. (S)-Lactaldehyde + NAD+ + H2O <=> (S)-Lactate + NADH + H+ (R01446, EC 1.2.1.22). Catalysed by lactaldehyde dehydrogenase / glycolaldehyde dehydrogenase: LCAZH_2390.

The pathway described above: Pyruvate metabolism - Lacticaseibacillus paracasei Zhang
KEGG pathway lcz00620
Class: Metabolism > Carbohydrate metabolism

Modules complete in this genome:
Phosphate acetyltransferase-acetate kinase pathway, acetyl-CoA => acetate (M00579)
Pyruvate oxidation, pyruvate => acetyl-CoA (M00307)
